Biosynthesis of unsaturated fatty acids - Streptomyces sp. VN1
KEGG pathway strv01040
Organism: Streptomyces sp. VN1 (Prokaryotes > Bacteria > Actinomycetota > Streptomyces)
The steps and any description are KEGG's general ones. This genome's genes are matched to them by orthology.
Only part of this genome's gene assignments is listed here.
Class: Metabolism > Lipid metabolism

Reactions
  Octadecanoyl-[acyl-carrier protein] => Oleoyl-[acyl-carrier protein]. Octadecanoyl-[acyl-carrier protein] + 2 Reduced ferredoxin + Oxygen + 2 H+ <=> Oleoyl-[acyl-carrier protein] + 2 Oxidized ferredoxin + 2 H2O (R03370, EC 1.14.19.2). Catalysed by acyl-[acyl-carrier protein] desaturase: EZV63_26180.
